Organism: Escherichia coli DORA_B_14
Category: Metabolite Pathway / Metabolic

## Description
Phospholipids are membrane components in E. coli. The major phospholipids of E. coli are phosphatidylethanolamine, phosphatidylglycerol, and cardiolipin. All phospholipids contain sn-glycerol-3-phosphate esterified with fatty acids at the sn-1 and sn-2 positions. The reaction starts from a glycerone phosphate (dihydroxyacetone phosphate) produced in glycolysis. The glycerone phosphate is transformed into an sn-glycerol 3-phosphate (glycerol 3 phosphate) by NADPH-driven glycerol-3-phosphate dehydrogenase. sn-Glycerol 3-phosphate is transformed to a 1-acyl-sn-glycerol 3-phosphate (lysophosphatidic acid). This can be achieved by an sn-glycerol-3-phosphate acyltransferase that interacts either with a long-chain acyl-CoA or with an acyl-[acp]. The 1-acyl-sn-glycerol 3-phosphate is transformed into a 1,2-diacyl-sn-glycerol 3-phosphate (phosphatidic acid) through a 1-acylglycerol-3-phosphate O-acyltransferase. This compound is then converted into a CPD-diacylglycerol through a CTP phosphatidate cytididyltransferase. CPD-diacylglycerol can be transformed either into an L-1-phosphatidylserine or an L-1-phosphatidylglycerol-phosphate through a phosphatidylserine synthase or a phosphatidylglycerophosphate synthase, respectively. The L-1-phosphatidylserine transforms into L-1-phosphatidylethanolamine through a phosphatidylserine decarboxylase. On the other hand, L-1-phosphatidylglycerol-phosphate gets transformed into an L-1-phosphatidyl-glycerol through a phosphatidylglycerophosphatase. These 2 products combine to produce a cardiolipin and an ethanolamine. The L-1 phosphatidyl-glycerol can also interact with cardiolipin synthase resulting in a glycerol and a cardiolipin.

## References
PMID 8041620, PMID 9278503, PMID 16738553, PMID 10074094, PMID 6251087, PMID 6997313, PMID 1557036, PMID 2995358, PMID 2002065, PMID 9205837, PMID 3042771, PMID 7610040, PMID 3003065, PMID 8195097, PMID 9097040, PMID 2846511, PMID 8940025

Pathway: Cardiolipin Biosynthesis CL(12:0(3-OH)/15:0cyclo/12:0(3-OH)/15:0cyclo) (SMP0671667)